A KEGG organism pathway
Organism: Ehrlichia chaffeensis Osceola (Prokaryotes > Bacteria > Alphaproteobacteria > Ehrlichia)
Genes are placed on KEGG's reference pathway by orthology. The organism may not use every step.
Only part of this genome's gene assignments is listed here.

Genes
icd (ECHOSC_0070): isocitrate dehydrogenase [K00031; EC 1.1.1.42]
sodB (ECHOSC_0436): superoxide dismutase, Fe-Mn family [K04564; EC 1.15.1.1]

This pathway is Peroxisome - Ehrlichia chaffeensis Osceola.
KEGG pathway echs04146
Class: Cellular Processes > Transport and catabolism
